One subsystem of Gut microbiome atlas model msp_0178, a genome-scale metabolic model of Ruminococcus sp. A254.MGS-254 & CAG:254 (metagenomic species pangenome msp_0178): 8 reactions.
The model file names no subsystems; reactions are grouped by the subsystem or pathway that their identifiers have in BiGG, VMH, KEGG or MetaCyc, so a group may be only a fragment of its pathway.

1. sn-Glycero-3-phosphocholine glycerophosphohydrolase, EC 3.1.4.2, 3.1.4.46
   H2O + Glycerophosphocholine => Glycerol-3-phosphate + Choline  (cytosol)

2. sn-Glycerol-3-phosphate:(acceptor) 2-oxidoreductase, EC 1.1.99.5
   FAD + Glycerol-3-phosphate <=> Glycerone-phosphate + FADH2  (cytosol)

3. sn-Glycerol-3-phosphate:NAD+ 2-oxidoreductase, EC 1.1.1.8, 1.1.1.94, 1.1.1.261
   NADH + H+ + Glycerone-phosphate => NAD + Glycerol-3-phosphate  (cytosol)

4. CDPdiacylglycerol:sn-glycerol-3-phosphate 3-phosphatidyltransferase, EC 2.7.8.5
   Glycerol-3-phosphate + CDP-diacylglycerol => CMP + Phosphatidylglycerophosphate  (cytosol)

5. Phosphatidylglycerophosphate phosphohydrolase, EC 3.1.3.27
   H2O + Phosphatidylglycerophosphate => Phosphate + H+ + Phosphatidylglycerol  (cytosol)

6. cardiolipin synthase, EC 2.7.8.-
   2 Phosphatidylglycerol <=> Glycerol + Cardiolipin  (cytosol)

7. sn-Glycero-3-phosphoethanolamine glycerophosphohydrolase, EC 3.1.4.2, 3.1.4.46
   H2O + Glycerophosphoethanolamine => Glycerol-3-phosphate + Aminoethanol  (cytosol)

8. CTP:phosphatidate cytidyltransferase, EC 2.7.7.41
   CTP + 1,2-diacyl-sn-glycerol 3-phosphate <=> PPi + CDP-diacylglycerol  (cytosol)

Subsystem: Glycerophospholipid metabolism